A KEGG organism pathway
Organism: Xanthomonas axonopodis Xac29-1 (Prokaryotes > Bacteria > other Gammaproteobacteria > Xanthomonas)
The steps and any description are KEGG's general ones. This genome's genes are matched to them by orthology.
Only part of this genome's gene assignments is listed here. (part 3 of 3)

[Further reactions]
* sn-Glycerol 3-phosphate <=> Glycerone phosphate. sn-Glycerol 3-phosphate + NAD+ <=> Glycerone phosphate + NADH + H+ (R00842, EC 1.1.1.94). Catalysed by glycerol-3-phosphate dehydrogenase (NAD(P)+): gpsA (XAC29_01145).
* sn-Glycerol 3-phosphate <=> Glycerone phosphate. sn-Glycerol 3-phosphate + NADP+ <=> Glycerone phosphate + NADPH + H+ (R00844, EC 1.1.1.94). Catalysed by glycerol-3-phosphate dehydrogenase (NAD(P)+): gpsA.
* sn-Glycerol 3-phosphate <=> Glycerone phosphate. sn-Glycerol 3-phosphate + FAD <=> Glycerone phosphate + FADH2 (R00848, EC 1.1.5.3). Catalysed by glycerol-3-phosphate dehydrogenase: glpD (XAC29_01860).
* sn-Glycerol 3-phosphate <=> 1-Acyl-sn-glycerol 3-phosphate. sn-Glycerol 3-phosphate + Acyl-CoA <=> 1-Acyl-sn-glycerol 3-phosphate + CoA (R00851, EC 2.3.1.15). Catalysed by glycerol-3-phosphate O-acyltransferase: XAC29_21530.
* D-Ribulose 5-phosphate <=> D-Xylulose 5-phosphate (R01529, EC 5.1.3.1). Catalysed by ribulose-phosphate 3-epimerase: XAC29_02420.
* 2-Polyprenyl-6-methoxyphenol <=> 2-Polyprenyl-6-methoxy-1,4-benzoquinone. 2-Polyprenyl-6-methoxyphenol + Oxygen <=> 2-Polyprenyl-6-methoxy-1,4-benzoquinone + H2O (R08773, EC 1.14.13.-). Catalysed by 2-octaprenyl-6-methoxyphenol hydroxylase: XAC29_04440.
* 2-Polyprenyl-6-methoxy-1,4-benzoquinone <=> 2-Polyprenyl-3-methyl-6-methoxy-1,4-benzoquinone. 2-Polyprenyl-6-methoxy-1,4-benzoquinone + S-Adenosyl-L-methionine <=> 2-Polyprenyl-3-methyl-6-methoxy-1,4-benzoquinone + S-Adenosyl-L-homocysteine (R08774). Catalysed by demethylmenaquinone methyltransferase / 2-methoxy-6-polyprenyl-1,4-benzoquinol methylase: ubiE.
* 2-Polyprenyl-3-methyl-6-methoxy-1,4-benzoquinone <=> 2-Polyprenyl-3-methyl-5-hydroxy-6-methoxy-1,4-benzoquinone. 2-Polyprenyl-3-methyl-6-methoxy-1,4-benzoquinone + Reduced acceptor + Oxygen <=> 2-Polyprenyl-3-methyl-5-hydroxy-6-methoxy-1,4-benzoquinone + Acceptor + H2O (R08775, EC 1.14.13.-). Catalysed by 3-demethoxyubiquinol 3-hydroxylase: XAC29_04445; 3-demethoxyubiquinol 3-hydroxylase: XAC29_02485.
* D-Fructose 6-phosphate <=> D-Fructose 1,6-bisphosphate. ATP + D-Fructose 6-phosphate <=> ADP + D-Fructose 1,6-bisphosphate (R00756, EC 2.7.1.11). Catalysed by ATP-dependent phosphofructokinase / diphosphate-dependent phosphofructokinase: XAC29_17505.
* D-Fructose 1,6-bisphosphate <=> Glycerone phosphate + D-Glyceraldehyde 3-phosphate (R01068, EC 4.1.2.13). Catalysed by fructose-bisphosphate aldolase, class I: XAC29_17040.
* D-Glyceraldehyde 3-phosphate <=> Glycerone phosphate (R01015, EC 5.3.1.1). Catalysed by triosephosphate isomerase (TIM): tpiA (XAC29_13795).
* D-Glyceraldehyde 3-phosphate <=> 3-Phospho-D-glyceroyl phosphate. D-Glyceraldehyde 3-phosphate + Orthophosphate + NAD+ <=> 3-Phospho-D-glyceroyl phosphate + NADH + H+ (R01061, EC 1.2.1.12). Catalysed by glyceraldehyde 3-phosphate dehydrogenase (phosphorylating): gapA (XAC29_17080).
* D-Glyceraldehyde 3-phosphate + D-Fructose 6-phosphate <=> D-Erythrose 4-phosphate + D-Xylulose 5-phosphate. D-Fructose 6-phosphate + D-Glyceraldehyde 3-phosphate <=> D-Erythrose 4-phosphate + D-Xylulose 5-phosphate (R01067, EC 2.2.1.1). Catalysed by transketolase: XAC29_17185.
* D-Glyceraldehyde 3-phosphate + Sedoheptulose 7-phosphate <=> D-Xylulose 5-phosphate + D-Ribose 5-phosphate. Sedoheptulose 7-phosphate + D-Glyceraldehyde 3-phosphate <=> D-Ribose 5-phosphate + D-Xylulose 5-phosphate (R01641, EC 2.2.1.1). Catalysed by transketolase: XAC29_17185.
* D-Ribose 5-phosphate <=> 5-Phospho-alpha-D-ribose 1-diphosphate. ATP + D-Ribose 5-phosphate <=> AMP + 5-Phospho-alpha-D-ribose 1-diphosphate (R01049, EC 2.7.6.1). Catalysed by ribose-phosphate pyrophosphokinase: XAC29_04825.
* D-Ribose 5-phosphate <=> D-Ribulose 5-phosphate (R01056, EC 5.3.1.6). Catalysed by ribose 5-phosphate isomerase A: XAC29_17375; ribose 5-phosphate isomerase B: XAC29_00870.
* D-Glyceraldehyde 3-phosphate + Sedoheptulose 7-phosphate <=> D-Erythrose 4-phosphate + D-Fructose 6-phosphate. Sedoheptulose 7-phosphate + D-Glyceraldehyde 3-phosphate <=> D-Erythrose 4-phosphate + D-Fructose 6-phosphate (R08575, EC 2.2.1.2). Catalysed by transaldolase: XAC29_04595.
* D-Fructose 6-phosphate <=> D-Fructose 1,6-bisphosphate. D-Fructose 1,6-bisphosphate + H2O <=> D-Fructose 6-phosphate + Orthophosphate (R00762, EC 3.1.3.11). Catalysed by fructose-1,6-bisphosphatase I: XAC29_00620.
* D-Fructose 6-phosphate <=> D-Fructose 1,6-bisphosphate. Diphosphate + D-Fructose 6-phosphate <=> Orthophosphate + D-Fructose 1,6-bisphosphate (R00764, EC 2.7.1.90). Catalysed by ATP-dependent phosphofructokinase / diphosphate-dependent phosphofructokinase: XAC29_17505.
* L-2-Aminoadipate <=> 2-Oxoadipate. L-2-Aminoadipate + 2-Oxoglutarate <=> 2-Oxoadipate + L-Glutamate (R01939, EC 2.6.1.39). Catalysed by 2-aminoadipate transaminase: XAC29_09365.
* 2-Oxoadipate <=> Glutaryl-CoA. 2-Oxoadipate + CoA + NAD+ <=> Glutaryl-CoA + CO2 + NADH + H+ (R01933, EC 1.2.1.-). Catalysed by dihydrolipoyl dehydrogenase: XAC29_07735, XAC29_18625; 2-oxoglutarate dehydrogenase E2 component (dihydrolipoamide succinyltransferase): XAC29_07740.
* Glutaryl-CoA <=> Crotonoyl-CoA. Glutaryl-CoA + Electron-transferring flavoprotein <=> Crotonoyl-CoA + Reduced electron-transferring flavoprotein + CO2 (R02488, EC 1.3.8.6). Catalysed by glutaryl-CoA dehydrogenase: XAC29_07425.
* Indole <=> L-Tryptophan. L-Serine + Indole <=> L-Tryptophan + H2O (R00674, EC 4.2.1.20). Catalysed by tryptophan synthase alpha chain: trpA; tryptophan synthase beta chain: XAC29_13855.
* S-Adenosyl-L-methionine <=> S-Adenosylmethioninamine. S-Adenosyl-L-methionine + H+ <=> S-Adenosylmethioninamine + CO2 (R00178, EC 4.1.1.50). Catalysed by S-adenosylmethionine decarboxylase: XAC29_02475.
* L-Arginine <=> Urea + L-Ornithine. L-Arginine + H2O <=> L-Ornithine + Urea (R00551, EC 3.5.3.1). Catalysed by arginase: XAC29_20205.
* Urea <=> Urea-1-carboxylate. ATP + Urea + HCO3- <=> ADP + Orthophosphate + Urea-1-carboxylate (R00774, EC 6.3.4.6). Catalysed by urea/guanidine carboxylase: XAC29_21785.
* Urea-1-carboxylate <=> CO2. Urea-1-carboxylate + H2O <=> 2 CO2 + 2 Ammonia (R00005, EC 3.5.1.54). Catalysed by allophanate hydrolase: XAC29_21790.
* L-Arginine <=> Agmatine. L-Arginine <=> Agmatine + CO2 (R00566, EC 4.1.1.19). Catalysed by arginine decarboxylase: XAC29_19910.
* Prephenate <=> 3-(4-Hydroxyphenyl)pyruvate. Prephenate + NAD+ <=> 3-(4-Hydroxyphenyl)pyruvate + CO2 + NADH + H+ (R01728, EC 1.3.1.12). Catalysed by prephenate dehydrogenase: XAC29_07690.
* Isocitrate <=> 2-Oxoglutarate. Isocitrate + NAD+ <=> 2-Oxoglutarate + CO2 + NADH + H+ (R00709, EC 1.1.1.41). Catalysed by isocitrate dehydrogenase (NAD+): XAC29_05295.
* Isocitrate <=> Oxalosuccinate. Isocitrate + NADP+ <=> Oxalosuccinate + NADPH + H+ (R01899, EC 1.1.1.42). Catalysed by isocitrate dehydrogenase: XAC29_19490.
* Oxalosuccinate <=> 2-Oxoglutarate. Oxalosuccinate <=> 2-Oxoglutarate + CO2 (R00268, EC 1.1.1.42). Catalysed by isocitrate dehydrogenase: XAC29_19490.
* (S)-Malate <=> Fumarate. (S)-Malate <=> Fumarate + H2O (R01082, EC 4.2.1.2). Catalysed by fumarate hydratase, class I: XAC29_07365; fumarate hydratase, class II: fumC (XAC29_07780).
* D-Glucose 1-phosphate <=> alpha-D-Glucose 6-phosphate (R00959, EC 5.4.2.2). Catalysed by phosphomannomutase / phosphoglucomutase: XAC29_18220, XAC29_19845.
* alpha-D-Glucose 6-phosphate <=> beta-D-Glucose 6-phosphate (R02739, EC 5.1.3.15, 5.3.1.9). Catalysed by glucose-6-phosphate 1-epimerase: XAC29_21640; glucose-6-phosphate isomerase: pgi (XAC29_08985).
* beta-D-Glucose 6-phosphate <=> D-Glucono-1,5-lactone 6-phosphate. beta-D-Glucose 6-phosphate + NADP+ <=> D-Glucono-1,5-lactone 6-phosphate + NADPH + H+ (R02736, EC 1.1.1.363, 1.1.1.49). Catalysed by glucose-6-phosphate 1-dehydrogenase: XAC29_10470, XAC29_20555.
* D-Glucono-1,5-lactone 6-phosphate <=> 6-Phospho-D-gluconate. D-Glucono-1,5-lactone 6-phosphate + H2O <=> 6-Phospho-D-gluconate (R02035, EC 3.1.1.31). Catalysed by 6-phosphogluconolactonase: XAC29_10460.
* 6-Phospho-D-gluconate <=> D-Ribulose 5-phosphate. 6-Phospho-D-gluconate + NADP+ <=> D-Ribulose 5-phosphate + CO2 + NADPH + H+ (R01528, EC 1.1.1.44). Catalysed by 6-phosphogluconate dehydrogenase: XAC29_03460.
* 6-Phospho-D-gluconate <=> D-Ribulose 5-phosphate. 6-Phospho-D-gluconate + NAD+ <=> D-Ribulose 5-phosphate + CO2 + NADH + H+ (R10221, EC 1.1.1.343). Catalysed by 6-phosphogluconate dehydrogenase: XAC29_03460.
* beta-D-Glucose 6-phosphate <=> D-Glucono-1,5-lactone 6-phosphate. beta-D-Glucose 6-phosphate + NAD+ <=> D-Glucono-1,5-lactone 6-phosphate + NADH + H+ (R10907, EC 1.1.1.363). Catalysed by glucose-6-phosphate 1-dehydrogenase: XAC29_10470, XAC29_20555.
* alpha-D-Glucose 6-phosphate <=> beta-D-Fructose 6-phosphate (R02740, EC 5.3.1.9). Catalysed by glucose-6-phosphate isomerase: pgi.
* alpha-D-Glucose 6-phosphate <=> D-Fructose 6-phosphate (R13199, EC 5.3.1.9). Catalysed by glucose-6-phosphate isomerase: pgi.
* D-Glucose 1-phosphate <=> D-Glucose 6-phosphate (R08639, EC 5.4.2.2). Catalysed by phosphomannomutase / phosphoglucomutase: XAC29_18220, XAC29_19845.
* D-Glucose 6-phosphate <=> D-Glucose. ATP + D-Glucose <=> ADP + D-Glucose 6-phosphate (R00299, EC 2.7.1.2). Catalysed by glucokinase: glk (XAC29_10465), XAC29_15615, XAC29_15875.
* D-Glucono-1,5-lactone <=> D-Gluconic acid. D-Glucono-1,5-lactone + H2O <=> D-Gluconic acid (R01519, EC 3.1.1.17). Catalysed by gluconolactonase: XAC29_02790, XAC29_21430.
* D-Gluconic acid <=> 6-Phospho-D-gluconate. ATP + D-Gluconic acid <=> ADP + 6-Phospho-D-gluconate (R01737, EC 2.7.1.12). Catalysed by gluconokinase: XAC29_21155.
* D-Glucose <=> D-Glucono-1,5-lactone. D-Glucose + Ubiquinone <=> D-Glucono-1,5-lactone + Ubiquinol (R06620, EC 1.1.5.2). Catalysed by quinoprotein glucose dehydrogenase: XAC29_08245, XAC29_16345.
* D-Glucose 6-phosphate <=> D-Fructose 6-phosphate (R00771, EC 5.3.1.9). Catalysed by glucose-6-phosphate isomerase: pgi.
* 1D-myo-Inositol 3-phosphate <=> myo-Inositol. 1D-myo-Inositol 3-phosphate + H2O <=> myo-Inositol + Orthophosphate (R01187, EC 3.1.3.25). Catalysed by myo-inositol-1(or 4)-monophosphatase: XAC29_12090.
* Starch <=> D-Glucose 1-phosphate. Starch + Orthophosphate <=> Amylose + D-Glucose 1-phosphate (R02111, EC 2.4.1.1). Catalysed by 4-alpha-glucanotransferase: XAC29_02190.
* Starch <=> Maltose + Dextrin. Starch <=> Dextrin + Maltose (R02112, EC 3.2.1.1). Catalysed by alpha-amylase: XAC29_04065; maltose alpha-D-glucosyltransferase / alpha-amylase: XAC29_00800.
* Maltodextrin <=> Maltose. Maltodextrin + H2O <=> Maltose (R11262, EC 3.2.1.1). Catalysed by alpha-amylase: XAC29_04065; maltose alpha-D-glucosyltransferase / alpha-amylase: XAC29_00800.
* alpha,alpha-Trehalose <=> D-Glucose. alpha,alpha-Trehalose + H2O <=> 2 D-Glucose (R00010, EC 3.2.1.28). Catalysed by alpha,alpha-trehalase: treA (XAC29_03085).
* L-Homoserine <=> O-Succinyl-L-homoserine. Succinyl-CoA + L-Homoserine <=> CoA + O-Succinyl-L-homoserine (R01777, EC 2.3.1.46). Catalysed by homoserine O-acetyltransferase/O-succinyltransferase: XAC29_15470.
* Succinate <=> Succinyl-CoA. ATP + Succinate + CoA <=> ADP + Orthophosphate + Succinyl-CoA (R00405, EC 6.2.1.5). Catalysed by succinyl-CoA synthetase alpha subunit: XAC29_16480; succinyl-CoA synthetase beta subunit: sucC (XAC29_16485).
* Succinate <=> Fumarate. Quinone + Succinate <=> Hydroquinone + Fumarate (R02164, EC 1.3.5.1). Catalysed by succinate dehydrogenase flavoprotein subunit: sdhA (XAC29_10500); succinate dehydrogenase iron-sulfur subunit: sdhB (XAC29_10510).
* L-Threonine <=> Glycine. L-Threonine <=> Glycine + Acetaldehyde (R00751, EC 4.1.2.48). Catalysed by threonine aldolase: XAC29_02440.
* L-Threonine <=> 2-Oxobutanoate. L-Threonine <=> 2-Oxobutanoate + Ammonia (R00996, EC 4.3.1.19). Catalysed by threonine dehydratase: XAC29_01955, XAC29_17590.
* Penicillin <=> 6-Aminopenicillanate. Penicillin + H2O <=> Carboxylate + 6-Aminopenicillanate (R02170, EC 3.5.1.11). Catalysed by penicillin G amidase: XAC29_00190, XAC29_07255.
* Penicillin <=> Penicilloic acid. Penicillin + H2O <=> Penicilloic acid (R06363, EC 3.5.2.6). Catalysed by beta-lactamase class A: XAC29_16090.
* Fe-coproporphyrin III <=> Coproporphyrin III. Fe-coproporphyrin III + 2 H+ <=> Coproporphyrin III + Fe2+ (R11329, EC 4.99.1.9). Catalysed by protoporphyrin/coproporphyrin ferrochelatase: hemH.
* Aminofructose 6-phosphate <=> Iminoerythrose 4-phosphate. Aminofructose 6-phosphate + D-Ribose 5-phosphate <=> Iminoerythrose 4-phosphate + Sedoheptulose 7-phosphate (R06590, EC 2.2.1.1). Catalysed by transketolase: XAC29_17185.
* AMP <=> ADP. ATP + AMP <=> 2 ADP (R00127, EC 2.7.4.3). Catalysed by adenylate kinase: adk (XAC29_17500).
* IMP <=> 1-(5'-Phosphoribosyl)-5-formamido-4-imidazolecarboxamide. IMP + H2O <=> 1-(5'-Phosphoribosyl)-5-formamido-4-imidazolecarboxamide (R01127, EC 3.5.4.10). Catalysed by phosphoribosylaminoimidazolecarboxamide formyltransferase / IMP cyclohydrolase: purH (XAC29_02615).
* IMP <=> Xanthosine 5'-phosphate. IMP + NAD+ + H2O <=> Xanthosine 5'-phosphate + NADH + H+ (R01130, EC 1.1.1.205). Catalysed by IMP dehydrogenase: XAC29_11605.
* Xanthosine 5'-phosphate <=> Xanthine. Xanthosine 5'-phosphate + Diphosphate <=> Xanthine + 5-Phospho-alpha-D-ribose 1-diphosphate (R02142, EC 2.4.2.8). Catalysed by hypoxanthine phosphoribosyltransferase: XAC29_06730.
* Xanthosine 5'-phosphate <=> Xanthosine. Xanthosine 5'-phosphate + H2O <=> Xanthosine + Orthophosphate (R02719, EC 3.1.3.5). Catalysed by 5'-nucleotidase: XAC29_08040; 5'/3'-nucleotidase: surE (XAC29_08690).
* L-Asparagine <=> L-Aspartate. L-Asparagine + H2O <=> L-Aspartate + Ammonia (R00485, EC 3.5.1.1). Catalysed by L-asparaginase: XAC29_04740; L-asparaginase / beta-aspartyl-peptidase: XAC29_01275.
* Sulfate <=> Adenylyl sulfate. ATP + Sulfate <=> Diphosphate + Adenylyl sulfate (R00529, EC 2.7.7.4). Catalysed by bifunctional enzyme CysN/CysC: XAC29_16965; sulfate adenylyltransferase subunit 2: XAC29_16970.
* L-Asparagine <=> L-Aspartate. ATP + L-Aspartate + L-Glutamine + H2O <=> AMP + Diphosphate + L-Asparagine + L-Glutamate (R00578, EC 6.3.5.4). Catalysed by asparagine synthase (glutamine-hydrolysing): XAC29_00255, XAC29_00300, asnB (XAC29_07235), XAC29_07445.
* N-Acetylornithine <=> L-Ornithine. N-Acetylornithine + H2O <=> Acetate + L-Ornithine (R00669, EC 3.5.1.16). Catalysed by acetylornithine deacetylase: XAC29_11905.
* Ethanol <=> Acetaldehyde. Ethanol + NADP+ <=> Acetaldehyde + NADPH + H+ (R00746, EC 1.1.1.2). Catalysed by alcohol dehydrogenase (NADP+): XAC29_00160.
* Ethanol <=> Acetaldehyde. Ethanol + NAD+ <=> Acetaldehyde + NADH + H+ (R00754, EC 1.1.1.1). Catalysed by alcohol dehydrogenase: XAC29_14405; S-(hydroxymethyl)glutathione dehydrogenase / alcohol dehydrogenase: XAC29_03310, XAC29_03735.
* 5-Phosphoribosylamine <=> 5-Phospho-alpha-D-ribose 1-diphosphate. 5-Phosphoribosylamine + Diphosphate + L-Glutamate <=> L-Glutamine + 5-Phospho-alpha-D-ribose 1-diphosphate + H2O (R01072, EC 2.4.2.14). Catalysed by amidophosphoribosyltransferase: XAC29_05220.
* L-Leucine <=> 4-Methyl-2-oxopentanoate. L-Leucine + H2O + NAD+ <=> 4-Methyl-2-oxopentanoate + Ammonia + NADH + H+ (R01088, EC 1.4.1.9). Catalysed by leucine dehydrogenase: XAC29_06810.
* L-Leucine <=> 4-Methyl-2-oxopentanoate. L-Leucine + 2-Oxoglutarate <=> 4-Methyl-2-oxopentanoate + L-Glutamate (R01090, EC 2.6.1.42). Catalysed by branched-chain amino acid aminotransferase: XAC29_04715.
* Butanoyl-CoA <=> Crotonoyl-CoA. Butanoyl-CoA + NAD+ <=> Crotonoyl-CoA + NADH + H+ (R01171, EC 1.3.1.44). Catalysed by enoyl-[acyl-carrier protein] reductase / trans-2-enoyl-CoA reductase (NAD+): XAC29_00710.
* alpha-D-Glucose <=> beta-D-Glucose (R01602, EC 5.1.3.3). Catalysed by aldose 1-epimerase: XAC29_06475.
* beta-D-Glucose <=> beta-D-Glucose 6-phosphate. ATP + beta-D-Glucose <=> ADP + beta-D-Glucose 6-phosphate (R01600, EC 2.7.1.2). Catalysed by glucokinase: glk, XAC29_15615, XAC29_15875.
* Apo-[acyl-carrier protein] <=> Acyl-carrier protein. CoA + Apo-[acyl-carrier protein] <=> Adenosine 3',5'-bisphosphate + Acyl-carrier protein (R01625, EC 2.7.8.7). Catalysed by enterobactin synthetase component D / holo-[acyl-carrier protein] synthase: XAC29_10605.
* alpha-D-Glucose <=> alpha-D-Glucose 6-phosphate. ATP + alpha-D-Glucose <=> ADP + alpha-D-Glucose 6-phosphate (R01786, EC 2.7.1.2). Catalysed by glucokinase: glk, XAC29_15615, XAC29_15875.
* (S)-3-Hydroxybutanoyl-CoA <=> Acetoacetyl-CoA. (S)-3-Hydroxybutanoyl-CoA + NAD+ <=> Acetoacetyl-CoA + NADH + H+ (R01975, EC 1.1.1.35). Catalysed by 3-hydroxyacyl-CoA dehydrogenase / enoyl-CoA hydratase / 3-hydroxybutyryl-CoA epimerase: XAC29_06645.
* Prunasin <=> Mandelonitrile. Prunasin + H2O <=> Mandelonitrile + D-Glucose (R02558, EC 3.2.1.21). Catalysed by beta-glucosidase: XAC29_07305, XAC29_09005, XAC29_15645, XAC29_19665, XAC29_21345.
* Tropine <=> Tropinone. Tropine + NADP+ <=> Tropinone + NADPH + H+ (R02832, EC 1.1.1.206). Catalysed by tropinone reductase I: XAC29_19365.
* Prunasin <=> Amygdalin. Prunasin + D-Glucose <=> Amygdalin + H2O (R02985, EC 3.2.1.21). Catalysed by beta-glucosidase: XAC29_07305, XAC29_09005, XAC29_15645, XAC29_19665, XAC29_21345.
* (S)-3-Hydroxybutanoyl-CoA <=> Crotonoyl-CoA. (S)-3-Hydroxybutanoyl-CoA <=> Crotonoyl-CoA + H2O (R03026, EC 4.2.1.150, 4.2.1.17). Catalysed by short-chain-enoyl-CoA hydratase: XAC29_07980; 3-hydroxyacyl-CoA dehydrogenase / enoyl-CoA hydratase / 3-hydroxybutyryl-CoA epimerase: XAC29_06645.
* Links (S)-2-Methylbutanoyl-CoA and CoA. (S)-2-Methylbutanoyl-CoA + Enzyme N6-(dihydrolipoyl)lysine <=> CoA + [Dihydrolipoyllysine-residue (2-methylpropanoyl)transferase] S-(2-methylbutanoyl)dihydrolipoyllysine (R03174, EC 2.3.1.168). Catalysed by 2-oxoisovalerate dehydrogenase E2 component (dihydrolipoyl transacylase): XAC29_02265.
* 5-Phosphoribosylamine <=> 5'-Phosphoribosylglycinamide. ATP + 5-Phosphoribosylamine + Glycine <=> ADP + Orthophosphate + 5'-Phosphoribosylglycinamide (R04144, EC 6.3.4.13). Catalysed by phosphoribosylamine---glycine ligase: XAC29_02605.
* 5'-Phosphoribosylglycinamide <=> 5'-Phosphoribosyl-N-formylglycinamide. 10-Formyltetrahydrofolate + 5'-Phosphoribosylglycinamide <=> Tetrahydrofolate + 5'-Phosphoribosyl-N-formylglycinamide (R04325, EC 2.1.2.2). Catalysed by phosphoribosylglycinamide formyltransferase 1: purN (XAC29_15055).
* 5'-Phosphoribosyl-N-formylglycinamide <=> 2-(Formamido)-N1-(5'-phosphoribosyl)acetamidine. ATP + 5'-Phosphoribosyl-N-formylglycinamide + L-Glutamine + H2O <=> ADP + Orthophosphate + 2-(Formamido)-N1-(5'-phosphoribosyl)acetamidine + L-Glutamate (R04463, EC 6.3.5.3). Catalysed by phosphoribosylformylglycinamidine synthase: XAC29_18070.
* 2-(Formamido)-N1-(5'-phosphoribosyl)acetamidine <=> Aminoimidazole ribotide. ATP + 2-(Formamido)-N1-(5'-phosphoribosyl)acetamidine <=> ADP + Orthophosphate + Aminoimidazole ribotide (R04208, EC 6.3.3.1). Catalysed by phosphoribosylformylglycinamidine cyclo-ligase: XAC29_15045.
* Aminoimidazole ribotide <=> 5-Carboxyamino-1-(5-phospho-D-ribosyl)imidazole. ATP + Aminoimidazole ribotide + HCO3- <=> ADP + Orthophosphate + 5-Carboxyamino-1-(5-phospho-D-ribosyl)imidazole (R07404, EC 6.3.4.18). Catalysed by 5-(carboxyamino)imidazole ribonucleotide synthase: XAC29_13645.
* 5-Carboxyamino-1-(5-phospho-D-ribosyl)imidazole <=> 1-(5-Phospho-D-ribosyl)-5-amino-4-imidazolecarboxylate (R07405, EC 5.4.99.18). Catalysed by 5-(carboxyamino)imidazole ribonucleotide mutase: purE (XAC29_13650).
* 1-(5-Phospho-D-ribosyl)-5-amino-4-imidazolecarboxylate <=> 1-(5'-Phosphoribosyl)-5-amino-4-(N-succinocarboxamide)-imidazole. ATP + 1-(5-Phospho-D-ribosyl)-5-amino-4-imidazolecarboxylate + L-Aspartate <=> ADP + Orthophosphate + 1-(5'-Phosphoribosyl)-5-amino-4-(N-succinocarboxamide)-imidazole (R04591, EC 6.3.2.6). Catalysed by phosphoribosylaminoimidazole-succinocarboxamide synthase: XAC29_02405.
* 1-(5'-Phosphoribosyl)-5-amino-4-(N-succinocarboxamide)-imidazole <=> 1-(5'-Phosphoribosyl)-5-amino-4-imidazolecarboxamide. 1-(5'-Phosphoribosyl)-5-amino-4-(N-succinocarboxamide)-imidazole <=> Fumarate + 1-(5'-Phosphoribosyl)-5-amino-4-imidazolecarboxamide (R04559, EC 4.3.2.2). Catalysed by adenylosuccinate lyase: XAC29_07765.
* 1-(5'-Phosphoribosyl)-5-amino-4-imidazolecarboxamide <=> 1-(5'-Phosphoribosyl)-5-formamido-4-imidazolecarboxamide. 10-Formyltetrahydrofolate + 1-(5'-Phosphoribosyl)-5-amino-4-imidazolecarboxamide <=> Tetrahydrofolate + 1-(5'-Phosphoribosyl)-5-formamido-4-imidazolecarboxamide (R04560, EC 2.1.2.3). Catalysed by phosphoribosylaminoimidazolecarboxamide formyltransferase / IMP cyclohydrolase: purH.
* 5'-Phosphoribosylglycinamide <=> 5'-Phosphoribosyl-N-formylglycinamide. Formate + ATP + 5'-Phosphoribosylglycinamide <=> ADP + Orthophosphate + 5'-Phosphoribosyl-N-formylglycinamide (R06974, EC 6.3.1.21). Catalysed by phosphoribosylglycinamide formyltransferase 2: purT (XAC29_06220).
* (2S,3S)-3-Hydroxy-2-methylbutanoyl-CoA <=> 2-Methylacetoacetyl-CoA. (2S,3S)-3-Hydroxy-2-methylbutanoyl-CoA + NAD+ <=> 2-Methylacetoacetyl-CoA + NADH + H+ (R04203, EC 1.1.1.35). Catalysed by 3-hydroxyacyl-CoA dehydrogenase / enoyl-CoA hydratase / 3-hydroxybutyryl-CoA epimerase: XAC29_06645.
* (2S,3S)-3-Hydroxy-2-methylbutanoyl-CoA <=> 2-Methylbut-2-enoyl-CoA. (2S,3S)-3-Hydroxy-2-methylbutanoyl-CoA <=> 2-Methylbut-2-enoyl-CoA + H2O (R04204, EC 4.2.1.17). Catalysed by 3-hydroxyacyl-CoA dehydrogenase / enoyl-CoA hydratase / 3-hydroxybutyryl-CoA epimerase: XAC29_06645.
* 2-Octaprenyl-6-methoxy-1,4-benzoquinone <=> 2-Octaprenyl-3-methyl-6-methoxy-1,4-benzoquinone. 2-Octaprenyl-6-methoxy-1,4-benzoquinone + S-Adenosyl-L-methionine <=> 2-Octaprenyl-3-methyl-6-methoxy-1,4-benzoquinone + S-Adenosyl-L-homocysteine (R04990). Catalysed by demethylmenaquinone methyltransferase / 2-methoxy-6-polyprenyl-1,4-benzoquinol methylase: ubiE.
* 2-Octaprenyl-3-methyl-5-hydroxy-6-methoxy-1,4-benzoquinone <=> Ubiquinone-8. 2-Octaprenyl-3-methyl-5-hydroxy-6-methoxy-1,4-benzoquinone + S-Adenosyl-L-methionine <=> Ubiquinone-8 + S-Adenosyl-L-homocysteine (R05614, EC 2.1.1.64). Catalysed by 2-polyprenyl-6-hydroxyphenyl methylase / 3-demethylubiquinone-9 3-methyltransferase: XAC29_12045.
* UDP-glucose <=> D-Glucose 1-phosphate. UTP + D-Glucose 1-phosphate <=> Diphosphate + UDP-glucose (R00289, EC 2.7.7.9). Catalysed by UTP--glucose-1-phosphate uridylyltransferase: XAC29_11625.
* D-Fructose <=> D-Fructose 6-phosphate. ATP + D-Fructose <=> ADP + D-Fructose 6-phosphate (R00760, EC 2.7.1.4). Catalysed by fructokinase: XAC29_07855.
* Sucrose <=> D-Fructose. Sucrose + H2O <=> D-Fructose + D-Glucose (R00801, EC 3.2.1.20). Catalysed by alpha-glucosidase: XAC29_13230, XAC29_13245, XAC29_16885.
* UDP-glucose <=> alpha,alpha'-Trehalose 6-phosphate. UDP-glucose + alpha-D-Glucose 6-phosphate <=> UDP + alpha,alpha'-Trehalose 6-phosphate (R02737, EC 2.4.1.15). Catalysed by trehalose 6-phosphate synthase: XAC29_16340.
* alpha,alpha'-Trehalose 6-phosphate <=> alpha,alpha-Trehalose. alpha,alpha'-Trehalose 6-phosphate + H2O <=> alpha,alpha-Trehalose + Orthophosphate (R02778, EC 3.1.3.12). Catalysed by trehalose 6-phosphate phosphatase: XAC29_16330.
* (S)-3-Methyl-2-oxopentanoic acid + Enzyme N6-(lipoyl)lysine <=> [Dihydrolipoyllysine-residue (2-methylpropanoyl)transferase] S-(2-methylbutanoyl)dihydrolipoyllysine + CO2 (R04225, EC 1.2.4.4). Catalysed by 2-oxoisovalerate dehydrogenase E1 component subunit alpha: XAC29_02280; 2-oxoisovalerate dehydrogenase E1 component subunit beta: XAC29_02275.
* Enzyme N6-(dihydrolipoyl)lysine + NAD+ <=> Enzyme N6-(lipoyl)lysine + NADH + H+ (R07618, EC 1.8.1.4). Catalysed by dihydrolipoyl dehydrogenase: XAC29_07735, XAC29_18625.

[Other genes on the map]
* XAC29_11675: beta-alanine synthetase [K12251; EC 3.5.1.53]

The pathway described above: Biosynthesis of secondary metabolites - Xanthomonas axonopodis Xac29-1
KEGG pathway xao01110

[Modules complete in this genome]
* Valine/isoleucine biosynthesis, pyruvate => valine / 2-oxobutanoate => isoleucine (M00019)
* Shikimate pathway, phosphoenolpyruvate + erythrose-4P => chorismate (M00022)
* Tryptophan biosynthesis, chorismate => tryptophan (M00023)
* Phenylalanine biosynthesis, chorismate => phenylpyruvate => phenylalanine (M00024)
* Riboflavin biosynthesis, plants and bacteria, GTP => riboflavin/FMN/FAD (M00125)
* Histidine biosynthesis, PRPP => histidine (M00026)
* Glyoxylate cycle (M00012)
* Pantothenate biosynthesis, valine/L-aspartate => pantothenate (M00119)
* Threonine biosynthesis, aspartate => homoserine => threonine (M00018)
* Heme biosynthesis, plants and bacteria, glutamate => heme (M00121)
* Leucine biosynthesis, 2-oxoisovalerate => 2-oxoisocaproate (M00432)
* Siroheme biosynthesis, glutamyl-tRNA => siroheme (M00846)
* dTDP-L-Rha biosynthesis, Glc-1P => dTDP-L-Rha (M00793)

[Related pathways]
* Glycolysis / Gluconeogenesis; Citrate cycle (TCA cycle); Pentose phosphate pathway; Ascorbate and aldarate metabolism; Ubiquinone and other terpenoid-quinone biosynthesis; Arginine biosynthesis; Purine metabolism; Alanine, aspartate and glutamate metabolism; Glycine, serine and threonine metabolism; Monobactam biosynthesis; Cysteine and methionine metabolism; Valine, leucine and isoleucine degradation; Valine, leucine and isoleucine biosynthesis; Lysine biosynthesis; Penicillin and cephalosporin biosynthesis; Carbapenem biosynthesis; Histidine metabolism; Tryptophan metabolism; Phenylalanine, tyrosine and tryptophan biosynthesis; Novobiocin biosynthesis; Cyanoamino acid metabolism; Starch and sucrose metabolism; Streptomycin biosynthesis; Polyketide sugar unit biosynthesis; Acarbose and validamycin biosynthesis; Glycerophospholipid metabolism; alpha-Linolenic acid metabolism; Glyoxylate and dicarboxylate metabolism; Butanoate metabolism; Riboflavin metabolism; Pantothenate and CoA biosynthesis; Porphyrin metabolism; Terpenoid backbone biosynthesis; Biosynthesis of various alkaloids; Biosynthesis of various plant secondary metabolites
